One subsystem of AGORA2 Staphylococcus aureus M1248, a genome-scale metabolic model of Staphylococcus aureus M1248, version 2.01: 33 reactions and 33 genes.

reaction | equation | compartment | EC | gene rule | PMID
6-phospho-beta-glucosidase | H2O + Salicin 6-phosphate => 2-(Hydroxymethyl)phenol + D-Glucose 6-phosphate | cytosol | 3.2.1.86 | U7C_RS05125 | -
alpha-D-Glucose 6-phosphate ketol-isomerase | D-Glucose 6-phosphate <=> beta-D-glucose 6-phosphate | cytosol | 5.3.1.9 | U7C_RS08275 | -
beta-D-Glucose 6-phosphate ketol-isomerase | beta-D-glucose 6-phosphate <=> D-Fructose 6-phosphate | cytosol | 5.3.1.9 | U7C_RS08275 | -
Phosphofructokinase | ATP + D-Fructose 6-phosphate => ADP + D-Fructose 1,6-bisphosphate + H+ | cytosol | 2.7.1.11 | 1158479.3.1579_22.peg | -
Fructose-Bisphosphate Aldolase | D-Fructose 1,6-bisphosphate <=> Dihydroxyacetone phosphate + Glyceraldehyde 3-phosphate | cytosol | 4.1.2.13 | 1158479.3.2038_5.peg or 1158479.3.2511_4.peg | -
Triose-Phosphate Isomerase | Dihydroxyacetone phosphate <=> Glyceraldehyde 3-phosphate | cytosol | 5.3.1.1 | 1158479.3.698_45.peg | -
Glyceraldehyde-3-Phosphate Dehydrogenase | Glyceraldehyde 3-phosphate + NAD+ + phosphate <=> 3-Phospho-D-glyceroyl phosphate + H+ + NADH | cytosol | 1.2.1.12, 1.2.1.59 | - | -
Acylphosphatase | 3-Phospho-D-glyceroyl phosphate + H2O => 3-Phospho-D-glycerate + H+ + phosphate | cytosol | 3.6.1.7 | U7C_RS10460 | -
Phosphoglycerate Kinase | 3-Phospho-D-glycerate + ATP <=> 3-Phospho-D-glyceroyl phosphate + ADP | cytosol | 2.7.2.3 | 1158479.3.697_30.peg | -
D-Glyceraldehyde-3-phosphate:NADP+ oxidoreductase(phosphorylating) | Glyceraldehyde 3-phosphate + NADP+ + phosphate <=> 3-Phospho-D-glyceroyl phosphate + H+ + NADPH | cytosol | 1.2.1.13, 1.2.1.59 | 1158479.3.1568_15.peg or 1158479.3.1841_12.peg | -
Phosphoglycerate Mutase | D-Glycerate 2-phosphate <=> 3-Phospho-D-glycerate | cytosol | 5.4.2.1, 5.4.2.11, 5.4.2.12 | 1158479.3.2326_33.peg or 1158479.3.699_34.peg | -
Fructose-Bisphosphatase | D-Fructose 1,6-bisphosphate + H2O => D-Fructose 6-phosphate + phosphate | cytosol | 3.1.3.11 | 1158479.3.2419_9.peg | -
Glucose-6-Phosphate Isomerase | D-Glucose 6-phosphate <=> D-Fructose 6-phosphate | cytosol | 5.3.1.9 | 1158479.3.834_27.peg | -
Phosphoglucomutase | D-Glucose 1-phosphate <=> D-Glucose 6-phosphate | cytosol | 5.4.2.2, 5.4.2.5, 5.4.2.8 | - | -
Salicin 6 phosphate glucohydrolase | H2O + Salicin 6-phosphate => 2-(Hydroxymethyl)phenol + beta-D-glucose 6-phosphate | cytosol | 3.2.1.86 | U7C_RS05125 | -
Arbutin 6-phosphate glucohydrolase | Arbutin 6-phosphate + H2O => D-Glucose 6-phosphate + Hydroquinone | cytosol | 3.2.1.86 | U7C_RS05125 | -
Arbutin 6-phosphate glucohydrolase | Arbutin 6-phosphate + H2O => beta-D-glucose 6-phosphate + Hydroquinone | cytosol | 3.2.1.86 | U7C_RS05125 | -
alcohol dehydrogenase (ethanol) | Ethanol + NAD+ <=> Acetaldehyde + H+ + NADH | cytosol | 1.1.1.1, 1.1.1.71 | U7C_RS04545 or U7C_RS06740 | -
Aldehyde Dehydrogenase (Acetaldehyde, NAD) | Acetaldehyde + H2O + NAD+ => Acetate + 2 H+ + NADH | cytosol | 1.2.1.3, 1.2.1.5 | U7C_RS14320 or U7C_RS13375 | -
Acetyl Coenzyme A Synthetase | Acetate + ATP + CoA => Acetyl-CoA + AMP + Diphosphate | cytosol | 6.2.1.1 | U7C_RS12065 | -
pyruvate dehydrogenase (dihydrolipoamide) reversible | S-Acetyldihydrolipoamide + CoA <=> Acetyl-CoA + dihydrolipoamide | cytosol | 2.3.1.12 | U7C_RS08920 | -
pyruvate dehydrogenase (dihydrolipoamide dehydrogenase) | dihydrolipoamide + NAD+ => H+ + lipoamide + NADH | cytosol | 1.8.1.4 | U7C_RS11005 or U7C_RS08925 or U7C_RS06685 | -
Thiamin diphosphate carboxylase | Acetaldehyde + Thiamine diphosphate <=> Hydroxy ethyl Thiamin diphosphate | cytosol | - | U7C_RS04740 | -
aldehyde dehydrogenase D glyceraldehyde NAD | D-Glyceraldehyde + H2O + NAD+ => D-glycerate + 2 H+ + NADH | cytosol | - | U7C_RS14320 or U7C_RS13375 | -
6-phospho-beta-glucosidase | 6-Phospho-beta-D-glucosyl-(1,4)-D-glucose + H2O => D-Glucose 6-phosphate + D-glucose | cytosol | 3.2.1.86 | U7C_RS05125 | -
aldose 1-epimerase (glucose), reversible | beta D-glucose <=> D-glucose | cytosol | 5.1.3.3 | U7C_RS15370 | -
Hexokinase (D-Glucose:ATP) | ATP + D-glucose => ADP + D-Glucose 6-phosphate + H+ | cytosol | 2.7.1.1, 2.7.1.2 | U7C_RS11145 | -
Enolase | D-Glycerate 2-phosphate <=> H2O + Phosphoenolpyruvate | cytosol | 4.2.1.11 | 1158479.3.700_3.peg | -
Pyruvate Kinase | ADP + H+ + Phosphoenolpyruvate => ATP + Pyruvate | cytosol | 2.7.1.40 | 1158479.3.1578_36.peg | -
L-Lactate Dehydrogenase | L-lactate + NAD+ <=> H+ + NADH + Pyruvate | cytosol | 1.1.1.27 | U7C_RS16665 or U7C_RS05000 | -
fructose-1-phosphate kinase | ATP + D-Fructose 1-phosphate => ADP + D-Fructose 1,6-bisphosphate + H+ | cytosol | 2.7.1.56 | U7C_RS07205 and U7C_RS14685 | -
ATPD-glucose 6-phosphotransferase | ATP + beta D-glucose => ADP + beta-D-glucose 6-phosphate + H+ | cytosol | 2.7.1.1 | U7C_RS11145 | -
Phosphofructokinase | ATP + D-Tagatose 6-phosphate => ADP + H+ + D-Tagatose 1,6-biphosphate | cytosol | 2.7.1.11 | (U7C_RS07205 and U7C_RS14685) or U7C_RS11900 | -

Subsystem: Glycolysis/gluconeogenesis